AGORA2 Cutibacterium acnes C1: Exchange/demand reaction
Organism: Cutibacterium acnes C1
481 reactions and 111 genes.

- ATP + H2O → ADP + H+ + phosphate in the cytosol. Demand for ATP, Cytosolic, no gene assigned.
- → DNA replication in the cytosol. DNA replication, encoded by unknown gene and PAC1_RS05920 and PAC1_RS00010 and (WP_002515607.1 or PAC1_RS04945) and unknown genes and PAC1_RS01100 and unknown gene and (WP_002516468.1 or WP_002517034.1 or PAC1_RS11265 or PAC1_RS08310) and (PAC1_RS00055 or WP_015011267.1) and unknown genes and PAC1_RS01315 and unknown genes and PAC1_RS05380 and (WP_002515747.1 or PAC1_RS00005) and (PAC1_RS01300 or WP_008598832.1) and PAC1_RS06145 and PAC1_RS08240 and PAC1_RS05365 and PAC1_RS08920 and PAC1_RS00050.
- → Protein biosynthesis in the cytosol. Protein biosynthesis, encoded by PAC1_RS09435 and PAC1_RS04665 and PAC1_RS05550 and PAC1_RS11260 and PAC1_RS05780 and PAC1_RS11270 and PAC1_RS09530 and (WP_015011562.1 or PAC1_RS06150) and PAC1_RS07405 and (PAC1_RS07615 or PAC1_RS10865) and unknown gene and PAC1_RS06045 and unknown gene and PAC1_RS09345 and PAC1_RS05785 and PAC1_RS09490 and PAC1_RS06060 and PAC1_RS09315 and PAC1_RS09520 and PAC1_RS08780 and (PAC1_RS10880 or PAC1_RS07505) and PAC1_RS04640 and (PAC1_RS09575 or PAC1_RS10870) and PAC1_RS09330 and PAC1_RS09135 and PAC1_RS09485 and PAC1_RS07295 and PAC1_RS06015 and PAC1_RS09400 and PAC1_RS07255 and PAC1_RS00970 and PAC1_RS09255 and PAC1_RS09405 and (WP_015011343.1 or PAC1_RS01385) and PAC1_RS10700 and PAC1_RS09320 and PAC1_RS04360 and PAC1_RS09395 and PAC1_RS07445 and PAC1_RS07275 and PAC1_RS07880 and PAC1_RS09310 and unknown genes and PAC1_RS09355 and PAC1_RS06820 and PAC1_RS09325 and PAC1_RS08110 and PAC1_RS11255 and (PAC1_RS09260 or PAC1_RS10685) and PAC1_RS05790 and PAC1_RS07290 and PAC1_RS09390 and PAC1_RS09360 and PAC1_RS01945 and PAC1_RS09335 and (PAC1_RS06460 or PAC1_RS10860) and PAC1_RS09375 and PAC1_RS09385 and unknown gene and PAC1_RS07645 and PAC1_RS07280 and PAC1_RS09365 and (PAC1_RS09340 or PAC1_RS10875) and PAC1_RS09350 and PAC1_RS09235 and PAC1_RS09380 and PAC1_RS04365 and PAC1_RS09410 and PAC1_RS11895 and unknown gene and PAC1_RS11205 and PAC1_RS09250 and PAC1_RS09245 and PAC1_RS09525 and PAC1_RS09370 and PAC1_RS09140.
- → RNA transcription in the cytosol. RNA transcription, encoded by unknown gene and (PAC1_RS07500 or WP_002520215.1) and PAC1_RS05315 and PAC1_RS13230 and PAC1_RS09240 and PAC1_RS07745 and unknown genes and PAC1_RS11620 and PAC1_RS09515 and unknown gene and PAC1_RS09510 and PAC1_RS07430.
Boundary reactions, cytosol, leaves the system: 4-Hydroxy-benzyl alcohol; 5-deoxyribose; 5-Methylthio-D-ribose; S-Adenosyl-4-methylthio-2-oxobutanoate; Hydroquinone; Biotin; 5-Deoxyadenosine; L-homocysteine; teichuronic acid (GlcA + GalNac, 45 repeating unit); [ThiS protein].
Boundary reactions, cytosol, both ways: 4,5-dihydroxy-2,3-pentanedione; Produced biomass; Peptidoglycan polymer (n-1 subunits); Sulfur; Thiocarboxy-[ThiS protein].
Boundary reactions, extracellular space, both ways: 1-hydroxy S-ibuprofen; 1-hydroxy S-ibuprofen-glucuronide; 1-OH-midazolam-glucuronide; 1-OH-midazolam; 2-Demethylmenaquinone 8; 2-hydroxy-atorvastatin-acid / ortho-hydroxy-atorvastatin acid; 2-hydroxy-atorvastatin-acyl-glucuronide; 2-hydroxy-atorvastatin-lactone / ortho-hydroxy-atorvastatin lactone; 2-hydroxy-atorvastatin-lactone-glucuronide; 2-hydroxy-S-ibuprofen; 2-hydroxy S-ibuprofen-glucuronide; 2-Hydroxycarbamazepine; 2-Hydroxy Carbamazepine Glucuronide; 2-Hydroxymetronidazole; 2-Hydroxymetronidazole Glucuronide; 3-hydroxy S-ibuprofen; 3-hydroxy S-ibuprofen-glucuronide; 3-methoxy-acetaminophen; 3-Hydroxycarbamazepine; 3-Hydroxy Carbamazepine Glucuronide; 3-Hydroxydesloratadine; 3-Hydroxydesloratadine Glucuronide; 3-Hydroxy N-Desethylamiodarone (3-Hydroxy_MDEA) (M8); 3-Hydroxy N-Desethylamiodarone Glucuronide (3-Hydroxy_MDEA_Glc) (M15); 3-Hydroxymorphinan; 3-Hydroxymorphinan O-Glucuronide; 4-Amino-5-hydroxymethyl-2-methylpyrimidine; 4-Dehydroxytempol; 4-Dehydroxytempol 1-O-Glucuronide; 4-OH-midazolam-glucuronide; 4-Hydroxydiclofenac; 4-Hydroxydiclofenac Glucuronide; 4-Hydroxybenzyl Ketoprofen; 4-Hydroxybenzyl Ketoprofen Glucuronide; 4-Hydroxy Levamisole (M1); 4-Hydroxy Levamisole Glucuronide; 4-Hydroxymethamphetamine; 4-Hydroxymethamphetamine Glucuronide; 4-Hydroxypropanolol; 4-Hydroxypropranolol Glucuronide; 4-Hydroxytriazolam; 4-Hydroxy Triazolam Glucuronide; 4-Hydroxyvoriconazole; 4-Hydroxyvoriconazole Glucuronide; 4-OH-midazolam; 5-Hydroxy-Sulfapyridine; 5-Hydroxy-Sulfapyridine-O-Glucuronide; 5-hydroxy-fluvastatin; 5-hydroxy-fluvastatin-glucuronide; 6-beta-OH-gliclazide; 6-beta-OH-gliclazide-glucuronide; 6-hydroxy-fluvastatin; 6-hydroxy-fluvastatin-glucuronide; 7-beta-OH-gliclazide; 7-beta-OH-gliclazide-glucuronide; 7-hydroxy-Efavirenz; 7-hydroxy-Efavirenz Glucuronide; 8,14-Dihydroxyefavirenz; 8,14-Dihydroxyefavirenz Glucuronide; 8-hydroxy-Efavirenz; 8-hydroxy-Efavirenz Glucuronide; chenodeoxycholate; N-Hydroxylated Phenacetin; N-Hydroxylated Phenacetin Glucuronide; R-6-Hydroxywarfarin; R-6-Hydroxywarfarin Glucuronate; R-7-Hydroxywarfarin; R-7-Hydroxy Warfarin Glucuronate; R-8-Hydroxywarfarin; R-8-Hydroxywarfarin Glucuronate; S-4-Hydroxywarfarin; S-4-Hydroxywarfarin Glucuronate; S-6-Hydroxywarfarin; S-6-Hydroxywarfarin Glucuronate; Acetate; Acetyl 4-Aminobenzoylglycine; Acetyl 4-Aminobenzoylglycine Glucuronide; N-acetyl-D-glucosamine; acetaminophen/ paracetamol; Acetaminophen Glucuronide; Acetaminophen glucuronide; (R)-Acetoin; Adenine; Adenosylcobalamin; D-alanine; L-alanine; L-alanyl-L-aspartate; L-alanyl-L-glutamine; L-alanyl-L-glutamate; L-alanylglycine; L-alanyl-L-histidine; L-alanyl-L-leucine; L-alanyl-L-threonine; Allantoin; 4-Hydroxyalprazolam; 4-Hydroxyalprazolam Glucuronide; Alpha-Hydroxyalprazolam; Alpha-Hydroxyalprazolam Glucuronide; Desmethylalfentanil (AM14); Desmethylalfentanil Glucuronide (AM14 Glucuronide); AM1c (cyclosporine); AM1c-glucuronide (cyclosporine); N-(4-Hydroxyphenyl)Propanamide (AM5); N-(4-Hydroxyphenyl)Propanamide Glucuronide (AM5 Glucuronide); Desmethylnoralfentanil (AM6); Desmethylnoralfentanil Glucuronide (AM6 Glucuronide); Amiodarone; Carboxylamiodarone (M12); Carboxylamiodarone Glucuronide (M19); Amiodarone Glucuronide (M16); 4-Aminobenzoylglycine; 4-Aminobenzoylglycine Glucuronide; Oxidation Product Of M3 M6; Amantadine M6 Glucuronide; D-Arabinose; Arbutin; L-arginine; L-asparagine; atorvastatin-acid; atorvastatin-acyl-glucuronide / G2; atorvastatin-ether-glucuronide -G1; atorvastatin-lactone; atorvastatin-lactone-ether-glucuronide / G3; (Bis-(P-Hydroxyphenyl)-Pyridyl-2-Methane; Bis-(P-Hydroxy-Phenyl)-Pyridyl-2-Methane Glucuronide; BILR 355; BILR M10; BILR M12; BILR M14; BILR M15; BILR M16; BILR M7; Bosentan; Bosentan Glucuronide; Biotin; benzoate; Benzoic Acid Glucuronide; calcium(2+); S-carboxy ibuprofen; S-carboxy ibuprofen glucuronide; Cob(I)alamin; Cob(II)alamin; Carbamazepine; Carbamazepine Glucuronide; Cadmium; CD6168; CD6168 Glucuronide; cellobiose; L-cysteinylglycine; Chloramphenicol.
Boundary reactions, extracellular space, both ways: Chloramphenicol 3-Glucuronide; Cholate; Citrate; Chloride; Celecoxib; Carboxycelecoxib; Carboxycelecoxib Glucuronide; Celecoxib Glucuronide; Clopidogrel Carboxylic Acid; Clopidogrel Acyl-Beta-D-Glucuronide; Carbon dioxide; Co2+; cerivastatin-M1; cerivastatin-M23; cytosine; Cu2+; cerivastatin-M1-glucuronide; cerivastatin-M23-glucuronide; L-cysteine; Deaminated Amiodarone (M5); Deaminated Amiodarone Glucuronide (M14); Diclofenac; Diclofenac Acyl Glucuronide; deoxycholic acid; Di-N-Desethylamiodarone (DDEA); Di-N-Desethylamiodarone Glucuronide Conjugate (DDEA_Glc); Desmethylastemizole; Desmethylastemozole Glucuronide; Gemcitabine; 2,2-Difluorodeoxyuridine; glycochenodeoxycholate; Digoxin; Digoxin 16-Glucuronide; Deleobuvir; Deleobuvir Glucuronide; Dimethyl sulfide; Dimethyl sulfoxide; 5-O-Desmethyl Donepezil; 6-O-Desmethyldonepezil; Donepezil Metabolite M11; Donepezil Metabolite M12; Donepezil Metabolite M13; Donepezil Metabolite M14; Donepezil Metabolite M9; Etravarine Dihydroxylated (M4, M5, M6); Etravarine Dihydroxylated Glucuronide; Dihydroxyvoriconazole; Dihydroxyvoriconazole Glucuronide; 2-deoxy-D-ribose; Dextrorphan; Dextrorphan O-Glucuronide; Efavirenz; Efavirenz Glucuronide; Eltrombopag; Eltrombopag Glucuronide (M2); Eltrombopag M3 (Glucuronide Conjugate); Eltrombopag M4 (Glucuronide Conjugate); Estradiol c; 17beta-estradiol 3-glucosiduronic acid; Estriol c; 16-Glucuronide-estriol; Estrone cytosol; estrone 3-glucosiduronic acid; Ezetimibe; Ezetimibe Glucuronide; Fe2+; Fe3+; Formate; D-Fructose; fluvastatin; fluvstatin-glucuronide; des-isopropyl-dihydro-fluvastatin-tetranor; des-isopropyl-dihydro-fluvastatin-tetranor-glucuronide; D-Galactose; galactitol; D-Glucosamine; glycolaldehyde; glycocholate; glucuronide-conjugate of 3-methoxy-acetaminophen; D-glucose; D-glucuronate; Galantamine; Galantamine Glucuronide; Glycine; Glycyl-L-asparagine; Glycyl-L-aspartate; glycine betaine; Glycerol; Glycerol 3-phosphate; Gly-Cys; Glycyl-L-glutamine; Glycyl-L-glutamate; Glycylleucine; Glycyl-L-methionine; Glycylphenylalanine; Glycylproline; Glycyl-L-tyrosine; Gemfibrozil; Gemfibrozil 1-O-Beta-Glucuronide; Gemfibrozil M1 (4-Ring Hydroxylated Metabolite); Gemfibrozil M2 (Benzyl Alcohol Metabolite); Gemfibrozil M3 (Benzoic Acid Metabolite); M3 Glucuronide; M2 Glucuronide; M1 Glucuronide; glucuronide-thiomethyl-acetaminophen conjugate; proton; Water; Hydrogen sulfide; Hg2+; Hesperetin; Hesperetin 3,7-Diglucuronide; Hesperetin 3-O-Glucuronide (Aglycone Of Hesperidin); Hesperetin 3-O-Sulfate; Hesperetin 3-O-Glucuronide 7-Sulfate; Hesperetin 7-O-Glucuronide (Aglycone Of Hesperidin); Hesperetin 7-O-Sulfate; Hesperetin 7-O-Glucuronide 3-Sulfate; Hypoxanthine; ibuprofen-S; ibuprofen acyl glucuronide; L-isoleucine; Indomethacin; Indomethacin Glucuronide; Indole; myo-inositol; Indinavir; Indanyl Glucuronide M1; Isosorbide 5-Mononitrate; Isosorbide 5-Mononitrate 2-Beta-D-Glucuronide; potassium; Ketoprofen (2-(3-Benzoylphenyl)Propionic Acid); Ketoprofen Glucuronide; D-lactate; L-lactate; Lactulose; L-leucine; Losartan-E3174/ losartan-M6; Losartan; Losartan-N1-glucuronide; Losartan-M4 (glucuronide derivative); Losartan-N2-glucuronide / Losartan-M7; L-lysine; Maltose; Maltohexaose; maltotriose; D-Mannose; Midazolam; Midazolam Glucuronide; Midazolam-Glucuronide.
Boundary reactions, extracellular space, both ways: D-Methionine; L-methionine; L-methionyl-L-alanine; L-methionine-R-sulfoxide; L-Methionine Sulfoxide; magnesium; Misonidazole; Misonidazole Glucuronide; Mn2+; D-Mannitol; Menaquinone 8; Morphine; Morphine 3-Glucuronide; Morphine 6-Glucuronide; Metronidazole; Metronidazole Beta-D-Glucuronide; Nitrous oxide; Sodium; Nicotinate; Nicotinamide; Ammonium; NMN; Nitric oxide; Nitrite; Nitrate; Nisoldipine (M5); Nisoldipine (M5) Glucuronide; Norverapamil; Norverapamil Glucuronide; O2; O-Desmethylepigalantamine; O-Desmethylepigalantamine Glucuronide; O-Desmethylgalantamine; O-Desmethylgalantamine Glucuronide; Etravarine Monohydroxylated (M1, M2, M3); Etravarine Monohydroxylated Glucuronide (M7); P-Hydroxyphenobarbital; Phenobarbital O-Glucuronide; Ornithine; oxalate(2-); Lead; L-phenylalanine; Protoheme; p-hydroxyphenylpropionic acid; 3-(3-Hydroxyphenyl)Propionate Glucuronide; Phenacetin Glucuronide; hydrogenphosphate; Pimelate; (R)-Pantothenate; Propionate; Diphosphate; L-proline; Probenecid; Probenecid Acyl Beta-D-Glucuronide; Prontosil; Prontosil Glucuronide; Propranolol; Propranolol Glucuronide; Paroxetine Mi; Paroxetine Mii; Paroxetine Mii Glucuronide; Paroxetine Mi Glucuronide; pitavastatin; pitavastatin-glucuronide; pravastatin; pravastatin glucuronide; Pyridoxine; R406; Lactam N-Glucuronide Of R406; R529; Glucuronide R529; Regorafenib; regorafenib-N-ß-glucuronide; Repaglinide; Repaglinide Acyl-Beta-D-Glucuronide; D-ribose; Riboflavin; SKF 104557 (N-Despropyl Ropinirole); SKF 104557 Carbamyl Glucuronide; SKF 96990; SKF 96990 Glucuronide; Hydroxy Ropinirole; SKF 89124 Glucuronide; rosuvastatin; rosuvastatin-glucuronide; Salicin; Sb-611855 (Intermediate Of M3); Sb_Y (Intermediate Of M4); D-glucitol; SCH 488128; SCH 57871; SCH 57871 Glucuronide; D-serine; L-serine; Nw 1689 (N-Dealkylated Safinamide); Nw 1689 Acyl Glucuronide; Sulfathiazole; Sulfathiazole Glucuronide; simvastatin-acyl-glucuronide; 2-Sulfamoylacetylphenol; 2-Sulfamoylacetylphenol Glucuronide; simvastatin dihydroxy acid form; SN-38; SN38 glucuronide; sulfate; Spermidine; Sulfinpyrazone; Sulfinpyrazone Glucuronide; Sulfinpyrazone Sulfone; Sulfinpyrazone Sulfone Glucuronide; Sitagliptin; Sitagliptin M3 (Ether Glucuronide Conjugate Of A Hydroxylated Derivative); Sitagliptin M4 (N-Carbomyl Glucuronide Conjugate); Succinate; Sucrose; N-(2-Methyl-3-Chlorophenyl)-Anthranilic Acid; Taurine; taurocholate; taurochenodeoxycholate; Taurodeoxycholic acid; Troglitazone; Troglitazone Glucuronide; Thiamin; thiomethyl-sulphoxide-conjugate-acetaminophen; Tolfenamic Acid; Tolfenamic Acid 1A; Tolfenamic Acid 1B; Tolfenamic Acid 1X; Tolfenamic Acid 2; Tolfenamic Acid 2A; Tolfenamic Acid 3; Tolfenamic Acid 4; N-(2-Hydroxymethyl-3-Chlorophenyl)-Anthranilic Acid; N-(2-Hydroxymethyl-3-Chloro-4-Hydroxyphenyl)-Anthranilic Acid; N-(2-Formyl-3-Chlorophenyl) Anthranilic Acid; N-(2-Methyl-3- Chloro-4-Hydroxyphenyl)-Anthranilic Acid; Tolfenamic Acid M4A; N-(2-Methyl-3-Chloro-5-Hydroxyphenyl)-Anthranilic Acid; Tolfenamic Acid M5A; Tolfenamic Acid M5B; N-(2-Carboxy-3-Chlorophenyl)-Anthranilic Acid; N-(2-Methyl-3-Chloro-4-Metoxyphenyl)-Anthranilic Acid; Telmisartan; Telmisartan Glucuronide; thiomethyl-conjugate-acetaminophen; Tolcapone; Tolcapone N-Acetyl Amino Metabolite; Tolcapone N-Acetyl Amino Glucuronide; Tolcapone Amine Derivative; Tolcapone Amine Glucuronide.
Boundary reactions, extracellular space, both ways: Tolcapone 3-Beta-D-Glucuronide; Tempol 1-O-Glucuronide And 4-O-Glucoside; Tempol 4-O-Glucoside; Tempol 4-O-Glucuronide; Tempol Hydroxylamine; Trehalose; L-tryptophan; thiomethyl-sulphoxide-acetaminophen-glucuronide; L-tyrosine; uracil; L-valine; Zinc.